Listeria monocytogenes EGD-e SEED model (ModelSEED/ProjectNotebooks), a genome-scale metabolic model of Listeria monocytogenes EGD: subsystems with one or two reactions

- L-Threonine <-> Glycine + Acetaldehyde in the cytosol. L-Threonine acetaldehyde-lyase (EC 4.1.2.5), encoded by peg.303.
Subsystem: Threonine degradation

- Phosphate + H+ + Butyryl-CoA <-> CoA + Butanoylphosphate in the cytosol. Butanoyl-CoA:orthophosphate butanoyltransferase (EC 2.3.1.19), encoded by peg.1361.
- ATP + H+ + Butyrate <-> ADP + Butanoylphosphate in the cytosol. ATP:butyrate 1-phosphotransferase (EC 2.7.2.7), encoded by peg.1362.
Subsystem: Acetyl-CoA fermentation to Butyrate

- H2O + UDP-N-acetylglucosamine <-> UDP + N-Acetyl-D-mannosamine in the cytosol. UDP-N-acetyl-D-glucosamine 2-epimerase (EC 5.1.3.14), encoded by peg.2527.
Subsystem: CMP-N-acetylneuraminate Biosynthesis

- 2-Oxoglutarate + L-Valine <-> L-Glutamate + 3-Methyl-2-oxobutanoate in the cytosol. L-Valine:2-oxoglutarate aminotransferase (EC 2.6.1.6), encoded by peg.970.
- L-Alanine <-> D-Alanine in the cytosol. L-Alanine racemase (EC 5.1.1.1), encoded by peg.879.
Subsystem: Alanine biosynthesis

- Phosphoenolpyruvate + Glycerone <-> Pyruvate + Glycerone-phosphate in the cytosol. Phosphoenolpyruvate:glycerone phosphotransferase (EC 2.7.1.121), encoded by (peg.2684 and peg.2685 and peg.2686) or (peg.344 and peg.345) or peg.348.
Subsystem: Dihydroxyacetone kinases

- ATP + meso-2,6-Diaminopimelate + UDP-N-acetylmuramoyl-L-alanyl-D-glutamate -> ADP + Phosphate + H+ + UDP-N-acetylmuramoyl-L-alanyl-D-gamma-glutamyl-meso-2-6-diaminopimelate in the cytosol. UDP-N-acetylmuramoyl-L-alanyl-D-glutamate:meso-2,6- (EC 6.3.2.13), encoded by peg.2029.
Subsystem: Methicillin resistance in Staphylococci

- ATP + Riboflavin <-> ADP + FMN in the cytosol. ATP:riboflavin 5'-phosphotransferase (EC 2.7.1.26), encoded by peg.1321 or peg.722.
- ATP + FMN -> PPi + FAD in the cytosol. ATP:FMN adenylyltransferase (EC 2.7.7.2), encoded by peg.1321 or peg.722.
Subsystem: Riboflavin, FMN and FAD metabolism

- ribose-5-phosphate <-> D-Ribulose5-phosphate in the cytosol. D-Ribose-5-phosphate ketol-isomerase (EC 5.3.1.6), encoded by peg.2651 or peg.2663 or peg.342 or peg.493 or peg.967.
Subsystem: D-ribose utilization

- NADH + H+ + Butanal <-> NAD + n-Butanol in the cytosol. rxn02527 (EC 1.1.1.-), encoded by peg.549.
- Acetyl-CoA + Formate <-> CoA + Pyruvate in the cytosol. Acetyl-CoA:formate C-acetyltransferase (EC 2.3.1.54), encoded by peg.1398 or peg.1908.
Subsystem: Butanol Biosynthesis

- Glycerol -> H2O + 3-Hydroxypropanal in the cytosol. Glycerol hydro-lyase (EC 4.2.1.30), encoded by peg.1145 and peg.1146 and peg.1147.
Subsystem: Glycerol fermenation to 1,3-propanediol

- L-Lysine + H+ -> CO2 + Cadaverine in the cytosol. L-Lysine carboxy-lyase (EC 4.1.1.18), encoded by peg.2683.
Subsystem: Lysine degradation

- D-Glucose <-> beta-D-Glucose in the cytosol. alpha-D-Glucose 1-epimerase (EC 5.1.3.3), encoded by peg.2875.
- D-Tagatose 1,6-biphosphate <-> Glycerone-phosphate + Glyceraldehyde3-phosphate in the cytosol. D-Tagatose 1,6-bisphosphate triosephosphate lyase (EC 4.1.2.40), encoded by peg.534.
Subsystem: Lactose and Galactose Uptake and Utilization

- L-Glutamate + 4-methylthio 2-oxobutyrate <-> 2-Oxoglutarate + L-Methionine in the cytosol. 2-keto-4-methylthiobutyrate transamination (EC 2.6.1.5), encoded by peg.284.
Subsystem: Methionine Salvage

- Phosphate + H+ + TRHL <-> D-Glucose + beta-D-Glucose 1-phosphate in the cytosol. alpha,alpha-Trehalose:orthophosphate beta-D-glucosyltransferase (EC 2.4.1.64), encoded by peg.2112 or peg.2822.
Subsystem: Trehalose Biosynthesis

- NAD + Galactitol 1-phosphate <-> NADH + H+ + D-Tagatose 6-phosphate in the cytosol. Galactitol-1-phosphate:NAD oxidoreductase (EC 1.1.1.251), encoded by peg.2652 or peg.501.
- ATP + D-Tagatose 6-phosphate <-> ADP + D-Tagatose 1,6-biphosphate in the cytosol. ATP:D-tagatose-6-phosphate 1-phosphotransferase (EC 2.7.1.11), encoded by peg.1563 or peg.2326.
Subsystem: D-Tagatose and Galactitol Utilization

- H2O + dUTP -> PPi + dUMP in the cytosol. dUTP nucleotidohydrolase (EC 3.6.1.19), encoded by peg.1683.
Subsystem: Nudix proteins (nucleoside triphosphate hydrolases)

- ATP + D-fructose-1-phosphate <-> ADP + D-fructose-1,6-bisphosphate in the cytosol. ATP:D-fructose-1-phosphate 6-phosphotransferase (EC 2.7.1.56), encoded by peg.2326.
Subsystem: Fructose utilization

- NAD + 3-Phosphoglycerate <-> NADH + H+ + 3-Phosphonooxypyruvate in the cytosol. 3-Phospho-D-glycerate:NAD+ 2-oxidoreductase (EC 1.1.1.95), encoded by peg.2914.
- 2-Oxoglutarate + phosphoserine <-> L-Glutamate + 3-Phosphonooxypyruvate in the cytosol. 3-Phosphoserine:2-oxoglutarate aminotransferase (EC 2.6.1.52), encoded by peg.2814.
Subsystem: Serine Biosynthesis

- D-mannose-6-phosphate <-> D-fructose-6-phosphate in the cytosol. D-Mannose-6-phosphate ketol-isomerase (EC 5.3.1.8), encoded by peg.2101.
Subsystem: Mannose Metabolism

- UDP-glucose <-> UDP-galactose in the cytosol. UDPglucose 4-epimerase (EC 5.1.3.2), encoded by peg.2467.
Subsystem: N-linked Glycosylation in Bacteria

- Glycine + H+ + Lipoylprotein -> CO2 + S-Aminomethyldihydrolipoylprotein in the cytosol. glycine:lipoylprotein oxidoreductase (decarboxylating and (EC 1.4.4.2), encoded by peg.1341 and peg.1342.
- Tetrahydrofolate + S-Aminomethyldihydrolipoylprotein -> NH3 + 5-10-Methylenetetrahydrofolate + Dihydrolipolprotein in the cytosol. S-aminomethyldihydrolipoylprotein:(6S)-tetrahydrofolate (EC 2.1.2.10), encoded by peg.1340 and peg.2415.
Subsystem: Glycine cleavage system

- CTP + Glycerol-3-phosphate <-> PPi + CDPglycerol in the cytosol. CTP:sn-glycerol-3-phosphate cytidylyltransferase (EC 2.7.7.39), encoded by peg.1081.
Subsystem: Teichoic and lipoteichoic acids biosynthesis

- H2O + Inositol 1-phosphate -> Phosphate + H+ + L-Inositol in the cytosol. myo-Inositol 1-phosphate phosphahydrolase (EC 3.1.3.25), encoded by peg.1058.
Subsystem: Di-Inositol-Phosphate biosynthesis

- H2O + L-Arginine -> NH3 + Citrulline in the cytosol. L-Arginine iminohydrolase (EC 3.5.3.6), encoded by peg.43.
Subsystem: Arginine and Ornithine Degradation

- 2 H2O2 -> 2 H2O + O2 in the cytosol. hydrogen-peroxide:hydrogen-peroxide oxidoreductase (EC 1.11.1.6), encoded by peg.2774.
Subsystem: Protection from Reactive Oxygen Species

- H+ + Prephenate -> H2O + CO2 + Phenylpyruvate in the cytosol. Prephenate hydro-lyase (decarboxylating) (EC 4.2.1.51), encoded by peg.1528.
Subsystem: Phenylalanine synthesis

- ATP + Glycerate <-> ADP + 3-Phosphoglycerate in the cytosol. ATP:(R)-glycerate 3-phosphotransferase (EC 2.7.1.31), encoded by peg.2725 or peg.2821.
- NAD + Glycerol <-> NADH + H+ + D-Glyceraldehyde in the cytosol. Glycerol:NAD+ oxidoreductase (EC 1.1.1.1), encoded by peg.1163 or peg.1626 or peg.767.
Subsystem: Glycerolipid and Glycerophospholipid Metabolism in Bacteria

- ATP + GLCN <-> ADP + 6-Phospho-D-gluconate in the cytosol. ATP:D-Gluconate 6-phosphotransferase (EC 2.7.1.12), encoded by peg.2701.
Subsystem: D-gluconate and ketogluconates metabolism

- ATP + 5-Formyltetrahydrofolate -> ADP + Phosphate + 5-10-Methenyltetrahydrofolate in the cytosol. 5-Formyltetrahydrofolate cyclo-ligase (ADP-forming) (EC 6.3.3.2), encoded by peg.1328.
Subsystem: One-carbon metabolism by tetrahydropterines

- ATP + L-Glutamate + L-Cysteine -> ADP + Phosphate + H+ + gamma-Glutamylcysteine in the cytosol. L-Glutamate:L-cysteine gamma-ligase (ADP-forming) (EC 6.3.2.2), encoded by peg.2759.
- ATP + Glycine + gamma-Glutamylcysteine -> ADP + Phosphate + GSH + H+ in the cytosol. gamma-L-Glutamyl-L-cysteine:glycine ligase (ADP-forming) (EC 6.3.2.3), encoded by peg.2759.
Subsystem: Glutathione synthesis

- NAD + L-Lactate <-> NADH + Pyruvate + H+ in the cytosol. (S)-Lactate:NAD+ oxidoreductase (EC 1.1.1.27), encoded by peg.1526 or peg.208.
Subsystem: Fermentations: Lactate

- S-Adenosyl-L-methionine + 2-Octaprenyl-6-methoxy-1,4-benzoquinone -> S-Adenosyl-homocysteine + H+ + 2-Octaprenyl-3-methyl-6-methoxy-1,4-benzoquinone in the cytosol. rxn03397 (EC 2.1.1.-), encoded by peg.1922.
Subsystem: Ubiquinone Biosynthesis

- ATP + D-Fructose <-> ADP + D-fructose-6-phosphate in the cytosol. ATP:D-fructose 6-phosphotransferase (EC 2.7.1.1), encoded by peg.807.
Subsystem: Sucrose utilization

- H2O + Trehalose 6-phosphate <-> D-Glucose + D-glucose-6-phosphate in the cytosol. alpha,alpha-Trehalose-6-phosphate phosphoglucohydrolase (EC 3.2.1.93), encoded by peg.1246 or peg.855.
Subsystem: Trehalose Uptake and Utilization

- H2O + N-Acetyl-D-glucosamine 6-phosphate <-> Acetate + D-Glucosamine phosphate in the cytosol. N-Acetyl-D-glucosamine-6-phosphate amidohydrolase (EC 3.5.1.25), encoded by peg.2099 or peg.948.
Subsystem: Chitin and N-acetylglucosamine utilization

- CoA + 2-Oxobutyrate <-> Formate + Propionyl-CoA in the cytosol. Acetyl-CoA:formate C-acetyltransferase (EC 2.3.1.54), encoded by peg.1398 or peg.1908.
Subsystem: Threonine anaerobic catabolism gene cluster

- NAD + Sorbitol 6-phosphate <-> NADH + H+ + D-fructose-6-phosphate in the cytosol. D-sorbitol-6-phosphate:NAD 2-oxidoreductase (EC 1.1.1.140), encoded by peg.541.
- ATP + D-fructose-6-phosphate <-> ADP + D-fructose-1,6-bisphosphate in the cytosol. ATP:D-fructose-6-phosphate 1-phosphotransferase (EC 2.7.1.11), encoded by peg.1563.
Subsystem: Hexitol degradation

- Sedoheptulose 1,7-bisphosphate <-> Glycerone-phosphate + D-Erythrose4-phosphate in the cytosol. Sedoheptulose 1,7-bisphosphate D-glyceraldehyde-3-phosphate-lyase (EC 4.1.2.13), encoded by peg.2546.
Subsystem: Calvin-Benson cycle

- H2O + Isochorismate -> Pyruvate + 2,3-Dihydro-2,3-dihydroxybenzoate_C7H7O4 in the cytosol. Isochorismate pyruvate-hydrolase (EC 3.3.2.1), encoded by peg.623.
Subsystem: Siderophore enterobactin biosynthesis and ferric enterbactin transport

- H2O + 5-10-Methenyltetrahydrofolate <-> H+ + 10-Formyltetrahydrofolate in the cytosol. 5,10-Methenyltetrahydrofolate 5-hydrolase(decyclizing) (EC 3.5.4.9), encoded by peg.1352 or (peg.1868 and peg.2861).
Subsystem: Serine-glyoxylate cycle

- Aminoethanol -> NH3 + Acetaldehyde in the cytosol. Ethanolamine ammonia-lyase (EC 4.3.1.7), encoded by peg.1167 and peg.1168.
Subsystem: Ethanolamine utilization

- CO2 + Acetyl-CoA + H+ + Reducedferredoxin <-> CoA + Pyruvate + Oxidizedferredoxin in the cytosol. rxn05938 (EC 1.2.7.1), encoded by peg.823.
Subsystem: Pyruvate:ferredoxin oxidoreductase

- Uracil + ribose-5-phosphate <-> H2O + Pseudouridine 5'-phosphate in the cytosol. Uracil hydro-lyase (adding D-ribose 5-phosphate) (EC 4.2.1.70), encoded by (peg.1320 and peg.2588) or (peg.1835 and peg.1940 and peg.2332).
Subsystem: tRNA processing

- H+ + ALCTT -> CO2 + ACTN in the cytosol. 2-Acetolactate carboxy-lyase (EC 4.1.1.5), encoded by peg.1983.
Subsystem: Murein hydrolase regulation and cell death

- ATP + L-Glutamate + H+ + tRNA-Glu -> PPi + AMP + L-Glutamyl-tRNA-Glu in the cytosol. L-Glutamate:tRNA(Glu) ligase (AMP-forming) (EC 6.1.1.17), encoded by peg.235.
Subsystem: Glu-tRNA(Gln) transamidation

- NAD + Glycerate <-> NADH + H+ + Tartronate semialdehyde in the cytosol. (R)-Glycerate:NAD+ oxidoreductase (EC 1.1.1.60), encoded by peg.997.
Subsystem: D-galactarate, D-glucarate and D-glycerate catabolism

- Chorismate -> Prephenate in the cytosol. Chorismate pyruvatemutase (EC 5.4.99.5), encoded by peg.1592 or peg.1917.
- NAD + Prephenate -> NADH + CO2 + p-hydroxyphenylpyruvate in the cytosol. Prephenate:NAD+ oxidoreductase(decarboxylating) (EC 1.3.1.12), encoded by peg.1915.
Subsystem: Chorismate Synthesis

- H2O + GTP -> Formate + H+ + 7,8-Dihydroneopterin 3'-triphosphate in the cytosol. GTP 7,8-8,9-dihydrolase (EC 3.5.4.16), encoded by peg.1924.
Subsystem: tRNA modification Archaea Henri

- PPi + Biotinyl-5-AMP -> ATP + H+ + BIOT in the cytosol. Biotin:CoA ligase (AMP-forming) (EC 6.2.1.11), encoded by peg.1895.
Subsystem: Biotin biosynthesis